A KEGG organism pathway
Organism: Meiothermus ruber DSM 1279 (Prokaryotes > Bacteria > Deinococcota > Meiothermus)
Projected from a reference pathway through KEGG orthologs, so not all of it need apply to this organism.

Reaction sequence 1
Step 1: alpha-D-Glucose => alpha-D-Glucose 6-phosphate. ATP + alpha-D-Glucose <=> ADP + alpha-D-Glucose 6-phosphate (R01786, EC 2.7.1.2). Catalysed by glucokinase: Mrub_0493.
Step 2: alpha-D-Glucose 6-phosphate <=> D-Fructose 6-phosphate (R13199, EC 5.3.1.9). Catalysed by glucose-6-phosphate isomerase: Mrub_2801.
Step 3: D-Fructose 6-phosphate => D-Fructose 1,6-bisphosphate. ATP + D-Fructose 6-phosphate <=> ADP + D-Fructose 1,6-bisphosphate (R00756, EC 2.7.1.11). Catalysed by 6-phosphofructokinase 1: Mrub_0615, Mrub_1275.
Step 4: D-Fructose 1,6-bisphosphate <=> Glycerone phosphate + D-Glyceraldehyde 3-phosphate (R01068, EC 4.1.2.13). Catalysed by fructose-bisphosphate aldolase, class II: Mrub_1276, Mrub_2873; fructose-bisphosphate aldolase, class I: Mrub_1277.
Step 5: Glycerone phosphate <=> D-Glyceraldehyde 3-phosphate. D-Glyceraldehyde 3-phosphate <=> Glycerone phosphate (R01015, EC 5.3.1.1). Catalysed by triosephosphate isomerase (TIM): Mrub_1520.
Step 6: D-Glyceraldehyde 3-phosphate <=> 3-Phospho-D-glyceroyl phosphate. D-Glyceraldehyde 3-phosphate + Orthophosphate + NAD+ <=> 3-Phospho-D-glyceroyl phosphate + NADH + H+ (R01061, EC 1.2.1.12). Catalysed by glyceraldehyde 3-phosphate dehydrogenase (phosphorylating): Mrub_0945.
Step 7: 3-Phospho-D-glyceroyl phosphate <=> 3-Phospho-D-glycerate. ATP + 3-Phospho-D-glycerate <=> ADP + 3-Phospho-D-glyceroyl phosphate (R01512, EC 2.7.2.3). Catalysed by phosphoglycerate kinase: Mrub_0944.
Step 8: 3-Phospho-D-glycerate <=> 2-Phospho-D-glycerate. 2-Phospho-D-glycerate <=> 3-Phospho-D-glycerate (R01518, EC 5.4.2.11, 5.4.2.12). Catalysed by 2,3-bisphosphoglycerate-dependent phosphoglycerate mutase: Mrub_2906; 2,3-bisphosphoglycerate-independent phosphoglycerate mutase: Mrub_1107; 2,3-bisphosphoglycerate-independent phosphoglycerate mutase: Mrub_0466.
Step 9: 2-Phospho-D-glycerate <=> Phosphoenolpyruvate. 2-Phospho-D-glycerate <=> Phosphoenolpyruvate + H2O (R00658, EC 4.2.1.11). Catalysed by enolase 1/2/3: Mrub_0003.
Step 10: Phosphoenolpyruvate => Pyruvate. ATP + Pyruvate <=> ADP + Phosphoenolpyruvate (R00200, EC 2.7.1.40). Catalysed by pyruvate kinase: Mrub_0004.

Reaction sequence 2
Step 1: D-Fructose 6-phosphate + D-Glyceraldehyde 3-phosphate <=> D-Erythrose 4-phosphate + D-Xylulose 5-phosphate (R01067, EC 2.2.1.1). Catalysed by transketolase: Mrub_1828.
Step 2: D-Erythrose 4-phosphate + D-Fructose 6-phosphate <=> Sedoheptulose 7-phosphate + D-Glyceraldehyde 3-phosphate. Sedoheptulose 7-phosphate + D-Glyceraldehyde 3-phosphate <=> D-Erythrose 4-phosphate + D-Fructose 6-phosphate (R08575, EC 2.2.1.2). Catalysed by transaldolase: Mrub_1361.
Step 3: Sedoheptulose 7-phosphate + D-Glyceraldehyde 3-phosphate <=> D-Ribose 5-phosphate + D-Xylulose 5-phosphate (R01641, EC 2.2.1.1). Catalysed by transketolase: Mrub_1828.
Step 4: D-Xylulose 5-phosphate <=> D-Ribulose 5-phosphate. D-Ribulose 5-phosphate <=> D-Xylulose 5-phosphate (R01529, EC 5.1.3.1). Catalysed by ribulose-phosphate 3-epimerase: Mrub_2874.
Step 5: D-Ribulose 5-phosphate <=> D-Ribose 5-phosphate. D-Ribose 5-phosphate <=> D-Ribulose 5-phosphate (R01056, EC 5.3.1.6). Catalysed by ribose 5-phosphate isomerase A: Mrub_1349.

Reaction sequence 3
Step 1: Acetyl-CoA + Oxaloacetate <=> Citrate. Citrate + CoA <=> Acetyl-CoA + H2O + Oxaloacetate (R00351, EC 2.3.3.1, 2.3.3.5). Catalysed by citrate synthase: Mrub_1726.
Step 2: Citrate => cis-Aconitate. Citrate <=> cis-Aconitate + H2O (R01325, EC 4.2.1.3). Catalysed by aconitate hydratase: Mrub_1226.
Step 3: cis-Aconitate => Isocitrate. Isocitrate <=> cis-Aconitate + H2O (R01900, EC 4.2.1.3). Catalysed by aconitate hydratase: Mrub_1226.
Step 4: Isocitrate => Glyoxylate. Isocitrate <=> Succinate + Glyoxylate (R00479, EC 4.1.3.1). Catalysed by isocitrate/methylisocitrate lyase: Mrub_0768.
Step 5: Acetyl-CoA + Glyoxylate <=> (S)-Malate. (S)-Malate + CoA <=> Acetyl-CoA + H2O + Glyoxylate (R00472, EC 2.3.3.9). Catalysed by malate synthase: Mrub_2526.
Step 6: (S)-Malate <=> Oxaloacetate. (S)-Malate + NAD+ <=> Oxaloacetate + NADH + H+ (R00342, EC 1.1.1.37). Catalysed by malate dehydrogenase: Mrub_0978.

Reaction sequence 4
Step 1: Glycine + Lipoylprotein <=> [Protein]-S8-aminomethyldihydrolipoyllysine + CO2 (R03425, EC 1.4.4.2). Catalysed by glycine cleavage system P protein (glycine dehydrogenase): Mrub_1710.
Step 2: [Protein]-S8-aminomethyldihydrolipoyllysine + Tetrahydrofolate <=> Dihydrolipoylprotein + 5,10-Methylenetetrahydrofolate + Ammonia (R04125, EC 2.1.2.10). Catalysed by glycine cleavage system T protein (aminomethyltransferase): Mrub_1712.
Step 3: Dihydrolipoylprotein => Lipoylprotein. Dihydrolipoylprotein + NAD+ <=> Lipoylprotein + NADH + H+ (R03815, EC 1.8.1.4). Catalysed by dihydrolipoyl dehydrogenase: Mrub_1532, Mrub_2323.
Step 4: From the substrate of step 2: Glycine + Tetrahydrofolate => Ammonia + 5,10-Methylenetetrahydrofolate. Glycine + Tetrahydrofolate + NAD+ <=> 5,10-Methylenetetrahydrofolate + Ammonia + CO2 + NADH + H+ (R01221, EC 1.4.1.27). Catalysed by glycine cleavage system P protein (glycine dehydrogenase): Mrub_1710; dihydrolipoyl dehydrogenase: Mrub_1532, Mrub_2323; glycine cleavage system T protein (aminomethyltransferase): Mrub_1712; glycine cleavage system H protein: Mrub_1711.

Reaction sequence 5
Step 1: Oxaloacetate + Acetyl-CoA <=> Citrate. Reaction R00351 (Mrub_1726), as in step 1 of reaction sequence 3.
Step 2: Citrate => Isocitrate. Reaction R01325 (Mrub_1226), as in step 2 of reaction sequence 3. Then: Reaction R01900 (Mrub_1226), as in step 3 of reaction sequence 3. Alternatively: Citrate <=> Isocitrate (R01324, EC 4.2.1.3). Catalysed by aconitate hydratase: Mrub_1226.
Step 3: Isocitrate => 2-Oxoglutarate. Isocitrate + NADP+ <=> Oxalosuccinate + NADPH + H+ (R01899, EC 1.1.1.42). Catalysed by isocitrate dehydrogenase: Mrub_1134, Mrub_1505. Then: Oxalosuccinate <=> 2-Oxoglutarate + CO2 (R00268, EC 1.1.1.42). Catalysed by isocitrate dehydrogenase: Mrub_1134, Mrub_1505. Alternatively: Isocitrate + NADP+ <=> 2-Oxoglutarate + CO2 + NADPH + H+ (R00267, EC 1.1.1.42). Catalysed by isocitrate dehydrogenase: Mrub_1134, Mrub_1505.

Reaction sequence 6
Step 1: L-Serine => O-Acetyl-L-serine. L-Serine + Acetyl-CoA <=> O-Acetyl-L-serine + CoA (R00586, EC 2.3.1.30). Catalysed by serine O-acetyltransferase: Mrub_0673.
Step 2: O-Acetyl-L-serine + Hydrogen sulfide => L-Cysteine. O-Acetyl-L-serine + Hydrogen sulfide <=> L-Cysteine + Acetate (R00897, EC 2.5.1.47). Catalysed by cysteine synthase: Mrub_1655.

Reaction sequence 7 (genes listed for only part of it)
Step 1: CO2 + D-Ribulose 1,5-bisphosphate => 3-Phospho-D-glycerate. Reaction R00024. No gene is listed for this step.
Step 2: 3-Phospho-D-glycerate <=> 3-Phospho-D-glyceroyl phosphate. Reaction R01512 (Mrub_0944), as in step 7 of reaction sequence 1.
Step 3: 3-Phospho-D-glyceroyl phosphate <=> D-Glyceraldehyde 3-phosphate. Reaction R01061 (Mrub_0945), as in step 6 of reaction sequence 1.
Step 4: D-Glyceraldehyde 3-phosphate <=> Glycerone phosphate. Reaction R01015 (Mrub_1520), as in step 5 of reaction sequence 1.
Step 5: D-Glyceraldehyde 3-phosphate + Glycerone phosphate <=> D-Fructose 1,6-bisphosphate. Reaction R01068 (Mrub_1276, Mrub_2873, Mrub_1277), as in step 4 of reaction sequence 1.
Step 6: D-Fructose 1,6-bisphosphate => D-Fructose 6-phosphate. D-Fructose 1,6-bisphosphate + H2O <=> D-Fructose 6-phosphate + Orthophosphate (R00762, EC 3.1.3.11). Catalysed by fructose-1,6-bisphosphatase II: Mrub_1639.
Step 7: D-Fructose 6-phosphate + D-Glyceraldehyde 3-phosphate <=> D-Erythrose 4-phosphate + D-Xylulose 5-phosphate. Reaction R01067 (Mrub_1828), as in step 1 of reaction sequence 2.
Step 8: D-Erythrose 4-phosphate + Glycerone phosphate => Sedoheptulose 1,7-bisphosphate. Sedoheptulose 1,7-bisphosphate <=> Glycerone phosphate + D-Erythrose 4-phosphate (R01829, EC 4.1.2.13). Catalysed by fructose-bisphosphate aldolase, class II: Mrub_1276, Mrub_2873; fructose-bisphosphate aldolase, class I: Mrub_1277.
Step 9: From the product of step 7: D-Erythrose 4-phosphate + D-Fructose 6-phosphate <=> Sedoheptulose 7-phosphate + D-Glyceraldehyde 3-phosphate. Reaction R08575 (Mrub_1361), as in step 2 of reaction sequence 2.
Step 10: From the product of step 8: Sedoheptulose 1,7-bisphosphate => Sedoheptulose 7-phosphate. Reaction R01845. No gene is listed for this step.
Step 11: Sedoheptulose 7-phosphate + D-Glyceraldehyde 3-phosphate <=> D-Ribose 5-phosphate + D-Xylulose 5-phosphate. Reaction R01641 (Mrub_1828), as in step 3 of reaction sequence 2.
Step 12: D-Ribose 5-phosphate <=> D-Ribulose 5-phosphate. Reaction R01056 (Mrub_1349), as in step 5 of reaction sequence 2.
Step 13: From the product of step 11: D-Xylulose 5-phosphate <=> D-Ribulose 5-phosphate. Reaction R01529 (Mrub_2874), as in step 4 of reaction sequence 2.
Step 14: D-Ribulose 5-phosphate => D-Ribulose 1,5-bisphosphate. Reaction R01523. No gene is listed for this step.

Reaction sequence 8 (genes listed for only part of it)
Step 1: Acetyl-CoA <=> Pyruvate. 2 Reduced ferredoxin + Acetyl-CoA + CO2 + 2 H+ <=> 2 Oxidized ferredoxin + Pyruvate + CoA (R01196, EC 1.2.7.11). Catalysed by 2-oxoglutarate/2-oxoacid ferredoxin oxidoreductase subunit alpha: Mrub_1129; 2-oxoglutarate/2-oxoacid ferredoxin oxidoreductase subunit beta: Mrub_1128.
Step 2: Pyruvate => Phosphoenolpyruvate. ATP + Pyruvate + H2O <=> AMP + Phosphoenolpyruvate + Orthophosphate (R00199, EC 2.7.9.2). Catalysed by pyruvate, water dikinase: Mrub_2577.
Step 3: Phosphoenolpyruvate => Oxaloacetate. Orthophosphate + Oxaloacetate <=> H2O + Phosphoenolpyruvate + CO2 (R00345, EC 4.1.1.31). Catalysed by phosphoenolpyruvate carboxylase: Mrub_0994.
Step 4: Oxaloacetate <=> (S)-Malate. Reaction R00342 (Mrub_0978), as in step 6 of reaction sequence 3.
Step 5: (S)-Malate <=> Fumarate. (S)-Malate <=> Fumarate + H2O (R01082, EC 4.2.1.2). Catalysed by fumarate hydratase, class II: Mrub_1627.
Step 6: Fumarate <=> Succinate. Quinone + Succinate <=> Hydroquinone + Fumarate (R02164, EC 1.3.5.1). Catalysed by succinate dehydrogenase flavoprotein subunit: Mrub_2530; succinate dehydrogenase iron-sulfur subunit: Mrub_2531.
Step 7: Succinate <=> Succinyl-CoA. ATP + Succinate + CoA <=> ADP + Orthophosphate + Succinyl-CoA (R00405, EC 6.2.1.5). Catalysed by succinyl-CoA synthetase alpha subunit: Mrub_1366; succinyl-CoA synthetase beta subunit: Mrub_1367.
Step 8: Succinyl-CoA <=> 2-Oxoglutarate. 2 Reduced ferredoxin + Succinyl-CoA + CO2 + 2 H+ <=> 2 Oxidized ferredoxin + 2-Oxoglutarate + CoA (R01197, EC 1.2.7.11, 1.2.7.3). Catalysed by 2-oxoglutarate/2-oxoacid ferredoxin oxidoreductase subunit alpha: Mrub_1129; 2-oxoglutarate/2-oxoacid ferredoxin oxidoreductase subunit beta: Mrub_1128.
Step 9: 2-Oxoglutarate <=> Isocitrate. Reaction R00267 (Mrub_1134, Mrub_1505), as in step 3 of reaction sequence 5.
Step 10: Isocitrate => cis-Aconitate. Reaction R01900 (Mrub_1226), as in step 3 of reaction sequence 3.
Step 11: cis-Aconitate => Citrate. Reaction R01325 (Mrub_1226), as in step 2 of reaction sequence 3.
Step 12: Citrate => (3S)-Citryl-CoA. Reaction R01322. No gene is listed for this step.
Step 13: (3S)-Citryl-CoA => Oxaloacetate + Acetyl-CoA. Reaction R00354. No gene is listed for this step.

Reaction sequence 9 (genes listed for only part of it)
Step 1: Glycine => L-Serine. 5,10-Methylenetetrahydrofolate + Glycine + H2O <=> Tetrahydrofolate + L-Serine (R00945, EC 2.1.2.1). Catalysed by glycine hydroxymethyltransferase: Mrub_2910.
Step 2: L-Serine => Hydroxypyruvate. L-Serine + Glyoxylate <=> Hydroxypyruvate + Glycine (R00588, EC 2.6.1.45). Catalysed by alanine-glyoxylate transaminase / serine-glyoxylate transaminase / serine-pyruvate transaminase: Mrub_0738.
Step 3: Hydroxypyruvate => D-Glycerate. Reaction R01388. No gene is listed for this step.
Step 4: D-Glycerate => 2-Phospho-D-glycerate. D-Glycerate + ATP <=> 2-Phospho-D-glycerate + ADP (R08572, EC 2.7.1.165). Catalysed by glycerate 2-kinase: Mrub_2759.
Step 5: 2-Phospho-D-glycerate <=> Phosphoenolpyruvate. Reaction R00658 (Mrub_0003), as in step 9 of reaction sequence 1.
Step 6: Phosphoenolpyruvate => Oxaloacetate. Reaction R00345 (Mrub_0994), as in step 3 of reaction sequence 8.
Step 7: Oxaloacetate <=> (S)-Malate. Reaction R00342 (Mrub_0978), as in step 6 of reaction sequence 3.
Step 8: (S)-Malate => L-Malyl-CoA. Reaction R01256. No gene is listed for this step.
Step 9: L-Malyl-CoA <=> Glyoxylate. Reaction R00473. No gene is listed for this step.
Step 10: Glyoxylate => Glycine. Reaction R00588 (Mrub_0738), as in step 2 of reaction sequence 9.

Reaction sequence 10 (genes listed for only part of it)
Step 1: D-Gluconic acid => 2-Dehydro-3-deoxy-D-gluconate. Reaction R01538. No gene is listed for this step.
Step 2: 2-Dehydro-3-deoxy-D-gluconate => 2-Dehydro-3-deoxy-6-phospho-D-gluconate. ATP + 2-Dehydro-3-deoxy-D-gluconate <=> ADP + 2-Dehydro-3-deoxy-6-phospho-D-gluconate (R01541, EC 2.7.1.45). Catalysed by 2-dehydro-3-deoxygluconokinase: Mrub_0275.
Step 3: 2-Dehydro-3-deoxy-6-phospho-D-gluconate <=> D-Glyceraldehyde 3-phosphate + Pyruvate (R05605, EC 4.1.2.14). Catalysed by 2-dehydro-3-deoxyphosphogluconate aldolase / (4S)-4-hydroxy-2-oxoglutarate aldolase: Mrub_0276.
Step 4: D-Glyceraldehyde 3-phosphate <=> 3-Phospho-D-glyceroyl phosphate. Reaction R01061 (Mrub_0945), as in step 6 of reaction sequence 1.
Step 5: 3-Phospho-D-glyceroyl phosphate <=> 3-Phospho-D-glycerate. Reaction R01512 (Mrub_0944), as in step 7 of reaction sequence 1.

Reaction sequence 11 (genes listed for only part of it)
Step 1: 3-Phospho-D-glycerate => 3-Phosphonooxypyruvate. 3-Phospho-D-glycerate + NAD+ <=> 3-Phosphonooxypyruvate + NADH + H+ (R01513, EC 1.1.1.95). Catalysed by D-3-phosphoglycerate dehydrogenase / 2-oxoglutarate reductase: Mrub_0173.
Step 2: 3-Phosphonooxypyruvate => O-Phospho-L-serine. Reaction R04173. No gene is listed for this step.
Step 3: O-Phospho-L-serine => L-Serine. O-Phospho-L-serine + H2O <=> L-Serine + Orthophosphate (R00582, EC 3.1.3.3). Catalysed by phosphoserine phosphatase: Mrub_1799.

Reaction sequence 12 (genes listed for only part of it)
Step 1: Propanoyl-CoA => (S)-Methylmalonyl-CoA. Reaction R01859. No gene is listed for this step.
Step 2: (S)-Methylmalonyl-CoA => (R)-Methylmalonyl-CoA. (R)-Methylmalonyl-CoA <=> (S)-Methylmalonyl-CoA (R02765, EC 5.1.99.1). Catalysed by methylmalonyl-CoA/ethylmalonyl-CoA epimerase: Mrub_2348.
Step 3: (R)-Methylmalonyl-CoA <=> Succinyl-CoA (R00833, EC 5.4.99.2). Catalysed by methylmalonyl-CoA mutase, N-terminal domain: Mrub_0698, Mrub_0930; methylmalonyl-CoA mutase, C-terminal domain: Mrub_1574.

Further reactions
  Acetyl-CoA => Malonyl-CoA. ATP + Acetyl-CoA + HCO3- <=> ADP + Orthophosphate + Malonyl-CoA (R00742, EC 6.4.1.2). Catalysed by acetyl-CoA carboxylase, biotin carboxylase subunit: Mrub_1544; acetyl-CoA carboxylase carboxyl transferase subunit alpha: Mrub_2201; acetyl-CoA carboxylase carboxyl transferase subunit beta: Mrub_2200; acetyl-CoA carboxylase biotin carboxyl carrier protein: Mrub_1543.
  Crotonoyl-CoA <=> (S)-3-Hydroxybutanoyl-CoA. (S)-3-Hydroxybutanoyl-CoA <=> Crotonoyl-CoA + H2O (R03026, EC 4.2.1.150). Catalysed by short-chain-enoyl-CoA hydratase: Mrub_2284.
  (S)-3-Hydroxybutanoyl-CoA <=> Acetoacetyl-CoA. (S)-3-Hydroxybutanoyl-CoA + NAD+ <=> Acetoacetyl-CoA + NADH + H+ (R01975, EC 1.1.1.35). Catalysed by 3-hydroxyacyl-CoA dehydrogenase: Mrub_1466.
  Acetoacetyl-CoA <=> Acetyl-CoA. 2 Acetyl-CoA <=> CoA + Acetoacetyl-CoA (R00238, EC 2.3.1.9). Catalysed by acetyl-CoA C-acetyltransferase: Mrub_1917.
  (R)-3-Hydroxybutanoyl-CoA <=> Crotonoyl-CoA. (R)-3-Hydroxybutanoyl-CoA <=> Crotonoyl-CoA + H2O (R03027, EC 4.2.1.55). Catalysed by 3-hydroxybutyryl-CoA dehydratase: Mrub_1674.
  (2S)-Ethylmalonyl-CoA <=> (2R)-Ethylmalonyl-CoA (R09979, EC 5.1.99.1). Catalysed by methylmalonyl-CoA/ethylmalonyl-CoA epimerase: Mrub_2348.
  Glyoxylate + L-Glutamate => 2-Oxoglutarate + Glycine. Glycine + 2-Oxoglutarate <=> Glyoxylate + L-Glutamate (R00372, EC 2.6.1.44). Catalysed by alanine-glyoxylate transaminase / serine-glyoxylate transaminase / serine-pyruvate transaminase: Mrub_0738.
  Glyoxylate => Glycine. L-Alanine + Glyoxylate <=> Pyruvate + Glycine (R00369, EC 2.6.1.44). Catalysed by alanine-glyoxylate transaminase / serine-glyoxylate transaminase / serine-pyruvate transaminase: Mrub_0738.
  (S)-Malate <=> Pyruvate. (S)-Malate + NAD+ <=> Pyruvate + CO2 + NADH + H+ (R00214, EC 1.1.1.38). Catalysed by malate dehydrogenase (oxaloacetate-decarboxylating): Mrub_0979.
  Acetate => Acetyl-CoA. ATP + Acetate + CoA <=> AMP + Diphosphate + Acetyl-CoA (R00235, EC 6.2.1.1). Catalysed by acetyl-CoA synthetase: Mrub_1300, Mrub_1301, Mrub_1302, Mrub_2222.
  10-Formyltetrahydrofolate => 5,10-Methenyltetrahydrofolate. 5,10-Methenyltetrahydrofolate + H2O <=> 10-Formyltetrahydrofolate + H+ (R01655, EC 3.5.4.9). Catalysed by methylenetetrahydrofolate dehydrogenase (NADP+) / methenyltetrahydrofolate cyclohydrolase: Mrub_2371.
  5,10-Methenyltetrahydrofolate => 5,10-Methylenetetrahydrofolate. 5,10-Methylenetetrahydrofolate + NADP+ <=> 5,10-Methenyltetrahydrofolate + NADPH (R01220, EC 1.5.1.5). Catalysed by methylenetetrahydrofolate dehydrogenase (NADP+) / methenyltetrahydrofolate cyclohydrolase: Mrub_2371.
  5,10-Methylenetetrahydrofolate => 5-Methyltetrahydrofolate. 5-Methyltetrahydrofolate + NAD+ <=> 5,10-Methylenetetrahydrofolate + NADH + H+ (R07168, EC 1.5.1.54). Catalysed by methylenetetrahydrofolate reductase (NADH): Mrub_0482.
  3-Oxopropanoate => Acetyl-CoA. 3-Oxopropanoate + CoA + NAD+ <=> Acetyl-CoA + CO2 + NADH + H+ (R00705, EC 1.2.1.18, 1.2.1.27). Catalysed by malonate-semialdehyde dehydrogenase (acetylating) / methylmalonate-semialdehyde dehydrogenase: Mrub_0741.
  3-Oxopropanoate => Acetyl-CoA. 3-Oxopropanoate + CoA + NADP+ <=> Acetyl-CoA + CO2 + NADPH + H+ (R00706, EC 1.2.1.18). Catalysed by malonate-semialdehyde dehydrogenase (acetylating) / methylmalonate-semialdehyde dehydrogenase: Mrub_0741.
  D-Ribose 5-phosphate <=> 5-Phospho-alpha-D-ribose 1-diphosphate. ATP + D-Ribose 5-phosphate <=> AMP + 5-Phospho-alpha-D-ribose 1-diphosphate (R01049, EC 2.7.6.1). Catalysed by ribose-phosphate pyrophosphokinase: Mrub_1053, Mrub_2281.
  2-Oxoglutarate <=> L-Glutamate. L-Glutamate + NADP+ + H2O <=> 2-Oxoglutarate + Ammonia + NADPH + H+ (R00248, EC 1.4.1.3). Catalysed by glutamate dehydrogenase (NAD(P)+): Mrub_0389, Mrub_0390.
  (Z)-But-2-ene-1,2,3-tricarboxylate <=> (2S,3R)-3-Hydroxybutane-1,2,3-tricarboxylate. (2S,3R)-3-Hydroxybutane-1,2,3-tricarboxylate <=> (Z)-But-2-ene-1,2,3-tricarboxylate + H2O (R04425, EC 4.2.1.99). Catalysed by aconitate hydratase A / 2-methylisocitrate dehydratase: Mrub_1226.
  Pyruvate => Acetyl-CoA. Pyruvate + CoA + NAD+ <=> Acetyl-CoA + CO2 + NADH + H+ (R00209, EC 1.2.1.104). Catalysed by pyruvate dehydrogenase E1 component subunit alpha: Mrub_1517; pyruvate dehydrogenase E1 component subunit beta: Mrub_1516; pyruvate dehydrogenase E1 component: Mrub_0476; dihydrolipoyl dehydrogenase: Mrub_1532, Mrub_2323; pyruvate dehydrogenase E2 component (dihydrolipoyllysine-residue acetyltransferase): Mrub_0477.
  4-Hydroxybutanoic acid <=> 4-Hydroxybutyryl-CoA. 4-Hydroxybutanoic acid + Acetyl-CoA <=> 4-Hydroxybutyryl-CoA + Acetate (R05336, EC 2.8.3.-). Catalysed by 4-hydroxybutyrate CoA-transferase: Mrub_1613.
  (S)-3-Hydroxybutanoyl-CoA <=> Acetoacetyl-CoA. (S)-3-Hydroxybutanoyl-CoA + NADP+ <=> Acetoacetyl-CoA + NADPH + H+ (R01976, EC 1.1.1.157). Catalysed by 3-hydroxybutyryl-CoA dehydrogenase: Mrub_0423, Mrub_1329.
  2-Oxoglutarate => Succinyl-CoA. 2-Oxoglutarate + CoA + NAD+ <=> Succinyl-CoA + CO2 + NADH + H+ (R08549, EC 1.2.1.105). Catalysed by 2-oxoglutarate dehydrogenase E1 component: Mrub_1534; dihydrolipoyl dehydrogenase: Mrub_1532, Mrub_2323; 2-oxoglutarate dehydrogenase E2 component (dihydrolipoamide succinyltransferase): Mrub_1533.
  alpha-D-Glucose 6-phosphate <=> beta-D-Fructose 6-phosphate (R02740, EC 5.3.1.9). Catalysed by glucose-6-phosphate isomerase: Mrub_2801.
  L-Serine => Ammonia + Pyruvate. L-Serine <=> Pyruvate + Ammonia (R00220, EC 4.3.1.19). Catalysed by threonine dehydratase: Mrub_2713, Mrub_2925.

Name of this pathway: Carbon metabolism - Meiothermus ruber DSM 1279
KEGG pathway mrb01200
Class: Pathway map

Carbon metabolism is the most basic aspect of life. This map presents an overall view of central carbon metabolism, where the number of carbons is shown for each compound denoted by a circle, excluding a cofactor (CoA, CoM, THF, or THMPT) that is replaced by an asterisk. The map contains carbon utilization pathways of glycolysis (map00010), pentose phosphate pathway (map00030), and citrate cycle (map00020), and six known carbon fixation pathways (map00710 and map00720) as well as some pathways of methane metabolism (map00680). The six carbon fixation pathways are: (1) reductive pentose phosphate cycle (Calvin cycle) in plants and cyanobacteria that perform oxygenic photosynthesis, (2) reductive citrate cycle in photosynthetic green sulfur bacteria and some chemolithoautotrophs, (3) 3-hydroxypropionate bi-cycle in photosynthetic green nonsulfur bacteria, two variants of 4-hydroxybutyrate pathways in Crenarchaeota called (4) hydroxypropionate-hydroxybutyrate cycle and (5) dicarboxylate-hydroxybutyrate cycle, and (6) reductive acetyl-CoA pathway in methanogenic bacteria.

Modules complete in this genome
  Cysteine biosynthesis, serine => cysteine (M00021)
  Citrate cycle, first carbon oxidation, oxaloacetate => 2-oxoglutarate (M00010)
  Glyoxylate cycle (M00012)
  Glycolysis, core module involving three-carbon compounds (M00002)
  PRPP biosynthesis, ribose-5P => PRPP (M00005)
  Glycolysis (Embden-Meyerhof pathway), glucose => pyruvate (M00001)
  Pentose phosphate pathway, non-oxidative phase, fructose-6P => ribose-5P (M00007)
  Glycine cleavage system (M00621)
  CAM (Crassulacean acid metabolism), dark (M00168)
  Pyruvate oxidation, pyruvate => acetyl-CoA (M00307)
